# Integrated stress response (ISR) signaling pathway - Corynebacterium glutamicum ATCC 13032 (Kyowa Hakko)
KEGG pathway cgl04156
Organism: Corynebacterium glutamicum ATCC 13032 (Kyowa Hakko) (Prokaryotes > Bacteria > Actinomycetota > Corynebacterium)
Projected from a reference pathway through KEGG orthologs, so not all of it need apply to this organism.
Class: Cellular Processes > Cell growth and death

[Genes]
- Cgl2800: molecular chaperone DnaK [K04043]
- Cgl0598: chaperonin GroEL [K04077; EC 5.6.1.7]
- Cgl2716: chaperonin GroEL [K04077; EC 5.6.1.7]
- Cgl0094: molecular chaperone HtpG [K04079]
